Carbohydrates and related molecules in an organism or community that the file does not name
Subsystem of SRR9206171.asm1 (Gibbons-Lab/2021_microbiome_course_data), a genome-scale metabolic model of an organism or community that the file does not name. It holds 6 reactions and 4 genes.
The model file names no subsystems; reactions are grouped by the subsystem or pathway that their identifiers have in BiGG, VMH, KEGG or MetaCyc, so a group may be only a fragment of its pathway.

1. Aldehyde dehydrogenase  pentanal  NAD, EC 1.2.1.19, 1.2.1.24, 1.2.1.3
   H2O + NAD+ + Pentanal => 2 H+ + NADH + Pentanoate  (cytosol)
   MetaNetX MNXR95757

2. FORAMD, EC 3.5.1.49
   Formamide + H2O => Formate + Ammonium  (cytosol)
   Rhea 21948, 21949; KEGG R00524; MetaNetX MNXR99615

3. Inositol catabolic reactions  lumped
   2-Inosose + ATP => ADP + Dihydroxyacetone phosphate + 2 H+ + Malonate semialdehyde  (cytosol)
   Genes: k141_30_214
   MetaNetX MNXR100843

4. Alpha N arabinofuranosidase
   Alpha L Arabinan + 3 H2O => 3 L-Arabinose  (extracellular space)
   Genes: k141_44_21
   MetaNetX MNXR100955

5. B phosphoglucomutase, EC 5.4.2.6
   Beta D glucose 6 phosphate <=> Beta D Glucose 1 phosphate  (cytosol)
   Genes: k141_34_20
   Rhea 20113, 20114; KEGG R02728; MetaNetX MNXR102549

6. Succinate dehydrogenase
   FADH2 [cytosol] + 2 H+ [extracellular space] + Menaquinone 7 [cytosol] => FAD [cytosol] + 2 H+ [cytosol] + Menaquinol 7 [cytosol]
   Genes: k141_0_118
   MetaNetX MNXR104631

Genes: k141_30_214, k141_44_21, k141_34_20, k141_0_118